# Cardiolipin Biosynthesis CL(16:1(9Z)/18:0/20:1(11Z)/22:1(13Z)) (SMP0098812, PW099835)

Organism: Drosophila melanogaster
Category: Metabolite Pathway / Metabolic

## Summary
Cardiolipin (CL) is an important component of the inner mitochondrial membrane where it constitutes about 20% of the total lipid composition. It is essential for the optimal function of numerous enzymes that are involved in mitochondrial energy metabolism (Wikipedia). Cardiolipin biosynthesis occurs mainly in the mitochondria, but there also exists an alternative synthesis route for CDP-diacylglycerol that takes place in the endoplasmic reticulum. This second route may supplement this pathway. All membrane-localized enzymes are coloured dark green in the image. First, dihydroxyacetone phosphate (or glycerone phosphate) from glycolysis is used by the cytosolic enzyme glycerol-3-phosphate dehydrogenase [NAD(+)] to synthesize sn-glycerol 3-phosphate. Second, the mitochondrial outer membrane enzyme glycerol-3-phosphate acyltransferase esterifies an acyl-group to the sn-1 position of sn-glycerol 3-phosphate to form 1-acyl-sn-glycerol 3-phosphate (lysophosphatidic acid or LPA). Third, the enzyme 1-acyl-sn-glycerol-3-phosphate acyltransferase converts LPA into phosphatidic acid (PA or 1,2-diacyl-sn-glycerol 3-phosphate) by esterifying an acyl-group to the sn-2 position of the glycerol backbone. PA is then transferred to the inner mitochondrial membrane to continue cardiolipin synthesis. Fourth, magnesium-dependent phosphatidate cytidylyltransferase catalyzes the conversion of PA into CDP-diacylglycerol. Fifth, CDP-diacylglycerol--glycerol-3-phosphate 3-phosphatidyltransferase synthesizes phosphatidylglycerophosphate (PGP). Sixth, phosphatidylglycerophosphatase and protein-tyrosine phosphatase dephosphorylates PGP to form phosphatidylglycerol (PG). Last, cardiolipin synthase catalyzes the synthesis of cardiolipin by transferring a phosphatidyl group from a second CDP-diacylglycerol to PG. It requires a divalent metal cation cofactor.

## Reactions
1. NADH + Dihydroxyacetone phosphate + Hydrogen Ion => NAD + Glycerol 3-phosphate; enzyme: Glycerol-3-phosphate dehydrogenase [NAD(+)], cytoplasmic (Gpdh)
2. Palmitoleyl-CoA + Glycerol 3-phosphate => Coenzyme A + LPA(16:1(9Z)/0:0); enzyme: BcDNA.GH07066 (mino)
3. Stearoyl-CoA + LPA(16:1(9Z)/0:0) => Coenzyme A + PA(16:1(9Z)/18:0); enzyme: 1-acyl-sn-glycerol-3-phosphate acyltransferase (Agpat1)
4. Transport: PA(16:1(9Z)/18:0) [Mitochondrial Outer Membrane] => PA(16:1(9Z)/18:0) [Mitochondrial Inner Membrane]
5. PA(16:1(9Z)/18:0) + Cytidine triphosphate => Pyrophosphate + CDP-DG(16:1(9Z)/18:0); enzyme: Phosphatidate cytidylyltransferase (CdsA-RA); EC 2.7.7.41
6. CDP-DG(16:1(9Z)/18:0) + Glycerol 3-phosphate => PGP(16:1(9Z)/18:0) + Cytidine monophosphate; enzyme: CDP-diacylglycerol--glycerol-3-phosphate 3-phosphatidyltransferase (PL D); EC 2.7.8.5
7. PGP(16:1(9Z)/18:0) + Water => PG(16:1(9Z)/18:0) + Phosphate; enzyme: Phosphatidylglycerophosphatase and protein-tyrosine phosphatase 1 (PTPMT1)
8. PG(16:1(9Z)/18:0) + CDP-DG(20:1(11Z)/22:1(13Z)) => Cytidine monophosphate + CL(16:1(9Z)/18:0/20:1(11Z)/22:1(13Z)); enzyme: Probable cardiolipin synthase (CMP-forming) (CLS)

## Linked pathways
Glycolysis via Dihydroxyacetone phosphate

## Proteins
Phosphatidate cytidylyltransferase (CdsA-RA, B6IDT4); BcDNA.GH07066 (mino, Q9Y137); 1-acyl-sn-glycerol-3-phosphate acyltransferase (Agpat1, Q9VYJ4); Glycerol-3-phosphate dehydrogenase [NAD(+)], cytoplasmic (Gpdh, Q9VML0); CDP-diacylglycerol--glycerol-3-phosphate 3-phosphatidyltransferase (PL D, Q9VE36); Phosphatidylglycerophosphatase and protein-tyrosine phosphatase 1 (PTPMT1, Q9VCI6); Probable cardiolipin synthase (CMP-forming) (CLS, Q9VBN4)

## Metabolites
CDP-DG(16:1(9Z)/18:0); CDP-DG(20:1(11Z)/22:1(13Z)); CL(16:1(9Z)/18:0/20:1(11Z)/22:1(13Z)); Coenzyme A; Cytidine monophosphate; Cytidine triphosphate; Dihydroxyacetone phosphate; Glycerol 3-phosphate; Hydrogen Ion; LPA(16:1(9Z)/0:0); NAD; NADH; PA(16:1(9Z)/18:0); PG(16:1(9Z)/18:0); PGP(16:1(9Z)/18:0); Palmitoleyl-CoA; Phosphate; Pyrophosphate; Stearoyl-CoA; Water

## References
PMID 21676256, PMID 22409430, PMID 21985965, PMID 10731132, PMID 12537568, PMID 12537572